One subsystem of Lactobacillus paracasei subsp. paracasei Lpp228 (Tjmoutinho/Lactobacillus), a genome-scale metabolic model of Lacticaseibacillus paracasei subsp. paracasei Lpp228: 10 reactions and 11 genes.
The model file names no subsystems; reactions are grouped by the subsystem or pathway that their identifiers have in BiGG, VMH, KEGG or MetaCyc, so a group may be only a fragment of its pathway.

- H2O + 5-Methylthioadenosine ⇌ Adenine + 5-Methylthio-D-ribose in the cytosol. Methylthioadenosine methylthioribohydrolase (EC 3.2.2.16, 3.2.2.9), encoded by 1256205_._3_._peg_._2437 and 1256205_._3_._peg_._2437.
- H2O + S-Adenosyl-homocysteine ⇌ Adenine + S-Ribosylhomocysteine in the cytosol. S-Adenosyl-L-homocysteine homocysteinylribohydrolase (EC 3.2.2.9), encoded by 1256205_._3_._peg_._2437 and 1256205_._3_._peg_._2437.
- NAD + 3-Mercaptolactate ⇌ NADH + H+ + Mercaptopyruvate in the cytosol. 3-Mercaptolactate:NAD+ oxidoreductase (EC 1.1.1.27), encoded by 1256205_._3_._peg_._1026 or 1256205_._3_._peg_._1782 or 1256205_._3_._peg_._2457 or 1256205_._3_._peg_._796.
- H2O + S-Adenosyl-homocysteine ⇌ Homocysteine + Adenosine in the cytosol. S-Adenosyl-L-homocysteine hydrolase (EC 3.3.1.1), encoded by 1256205_._3_._peg_._194.
- Homocysteine + 5-Methyltetrahydropteroyltri-L-glutamate ⇌ L-Methionine + Tetrahydropteroyltri-L-glutamate in the cytosol. 5-Methyltetrahydropteroyltri-L-glutamate:L-homocysteine S-methyltransferase (EC 2.1.1.14), encoded by 1256205_._3_._peg_._1036.
- H2O + ATP + L-Methionine → Phosphate + PPi + S-Adenosyl-L-methionine + H+ in the cytosol. ATP:L-methionine S-adenosyltransferase (EC 2.5.1.6), encoded by 1256205_._3_._peg_._1924.
- Homocysteine + 5-Methyltetrahydrofolate → L-Methionine + Tetrahydrofolate in the cytosol. 5-Methyltetrahydrofolate:L-homocysteine S-methyltransferase (EC 2.1.1.13), no gene assigned.
- Succinyl-CoA + L-Homoserine → CoA + O-Succinyl-L-homoserine in the cytosol. Succinyl-CoA:L-homoserine O-succinyltransferase (EC 2.3.1.46), encoded by 1256205_._3_._peg_._11.
- H2S + O-Acetyl-L-serine → Acetate + L-Cysteine in the cytosol. O3-acetyl-L-serine:hydrogen-sulfide 2-amino-2-carboxyethyltransferase (EC 2.5.1.47, 2.5.1.65), encoded by 1256205_._3_._peg_._10.
- H2O + L-Cysteine → NH3 + Pyruvate + H+ + H2S in the cytosol. L-Cysteine hydrogen-sulfide-lyase (deaminating; pyruvate-forming) (EC 4.1.99.1, 4.4.1.1, 4.4.1.28), encoded by 1256205_._3_._peg_._2969.

Genes: 1256205_._3_._peg_._2437, 1256205_._3_._peg_._10, 1256205_._3_._peg_._1036, 1256205_._3_._peg_._2969, 1256205_._3_._peg_._1924, 1256205_._3_._peg_._1026, 1256205_._3_._peg_._1782, 1256205_._3_._peg_._2457, 1256205_._3_._peg_._796, 1256205_._3_._peg_._194, 1256205_._3_._peg_._11

Subsystem: Cysteine and methionine metabolism